Sialic Acid Metabolism in Bartonella bacilliformis KC583
Subsystem of Bartonella_bacilliformis_KC583_SEED_model (yw595/SEED), a genome-scale metabolic model of Bartonella bacilliformis KC583. It holds 3 reactions and 2 genes.

reaction | equation | compartment | EC | gene rule | PMID
Acetyl-CoA:D-glucosamine-1-phosphate N-acetyltransferase | Acetyl-CoA + D-Glucosamine1-phosphate -> CoA + H+ + N-Acetyl-D-glucosamine1-phosphate | cytosol | 2.3.1.4 | peg.775 | -
UTP:N-acetyl-alpha-D-glucosamine-1-phosphate uridylyltransferase | UTP + N-Acetyl-D-glucosamine1-phosphate <-> PPi + UDP-N-acetylglucosamine | cytosol | 2.7.7.23 | peg.775 | -
D-Glucosamine 1-phosphate 1,6-phosphomutase | D-Glucosamine1-phosphate <-> D-Glucosamine phosphate | cytosol | 5.4.2.2 | peg.1127 | -

Genes: peg.775, peg.1127